Model Exported from COBRA Toolbox (emilpaulitz/PCM): MetaCyc:pentose phosphate pathway (non-oxidative branch) I
Organism: Arabidopsis thaliana
3 reactions and 12 genes.

reaction | equation | compartment | EC | gene rule | PMID
D-Ribulose-5-phosphate 3-epimerase | Ribulose 5-phosphate <-> Xylulose 5-phosphate | chloroplast | 5.1.3.1 | LOC107818980 or LOC107831470 or lcl_NW_015820785.1_prot_XP_016500546.1_14365 or lcl_NW_015860736.1_prot_XP_016514719.1_27142 | -
D-Fructose 6-phosphate:D-glyceraldehyde-3-phosphate glycolaldehyde transferase | D-Fructose 6-phosphate + Glyceraldehyde 3-phosphate <-> 2 H+, proton + Xylulose 5-phosphate + Erythrose 4-phosphate | chloroplast | 2.2.1.1 | LOC107785488 or LOC107797391 or LOC107815905 or lcl_NW_015812182.1_prot_XP_016497043.1_11205 or lcl_NW_015912254.1_prot_XP_016462297.1_55539 or lcl_NW_015928110.1_prot_XP_016475760.1_67659 | -
sedoheptulose-7-phosphate:D-glyceraldehyde-3-phosphate glyceronetransferase | 2 H+, proton + Glyceraldehyde 3-phosphate + Sedoheptulose 7-phosphate <-> D-Fructose 6-phosphate + Erythrose 4-phosphate | chloroplast | 2.2.1.2 | LOC107792012 or LOC107804952 | -